reference_database_900 (csiro/PLUM): Drug metabolism
Organism: Pseudomonas aeruginosa PAO1
14 reactions.
The model file names no subsystems; reactions are grouped by the subsystem or pathway that their identifiers have in BiGG, VMH, KEGG or MetaCyc, so a group may be only a fragment of its pathway.

reaction | equation | compartment | EC | gene rule | PMID
Conversion of lactone form of 6-beta-hydroxy-lovastatin to acid form | 6'-beta-hydroxy-lovastatin lactone form + H2O → 6'-beta-hydroxy-lovastatin-acid form + H+ | cytosol | - | - | -
Uptake of 2-hydroxy-atorvastatin-acid into hepatocytes | 2-hydroxy-atorvastatin-acid / ortho-hydroxy-atorvastatin acid [extracellular space] + Bicarbonate [cytosol] → 2-hydroxy-atorvastatin-acid / ortho-hydroxy-atorvastatin acid [cytosol] + Bicarbonate [extracellular space] | several | - | - | -
Exit of desacyl dehydro-pravastatin into hepatic vein | Desacyl dehydro-pravastatin [cytosol] → Desacyl dehydro-pravastatin [extracellular space] | several | - | - | -
Efflux of rosuvastatin-5S-lactone into bile | Rosuvastatin-5S-lactone [cytosol] + ATP [cytosol] + H2O [cytosol] → Rosuvastatin-5S-lactone [extracellular space] + ADP [cytosol] + H+ [cytosol] + Phosphate [cytosol] | several | - | - | -
Glucuronidation of pitavastatin in hepatocytes | Pitavastatin + 2 UDP-D-glucuronate → Pitavastatin-glucuronide + 2 UDP C9H11N2O12P2 | endoplasmic reticulum | - | - | -
Uptake of pravastatin by enterocytes via proton coupled mechanism | Pravastatin [extracellular space] + H+ [extracellular space] → Pravastatin [cytosol] + H+ [cytosol] | several | - | - | -
Uptake of 6-exomethylene-lovastatin by hepatocytes | 6'-exomethylene-lovastatin lactone form [extracellular space] → 6'-exomethylene-lovastatin lactone form [cytosol] | several | - | - | -
6BHGLZitr | 6-beta-OH-gliclazide [endoplasmic reticulum] → 6-beta-OH-gliclazide [cytosol] | several | - | - | -
IBUP Sitr | Ibuprofen-S [cytosol] → Ibuprofen-S [endoplasmic reticulum] | several | - | - | -
Exit of cerivastatin-M24 into hepatic vein | Cerivastatin-M24 [cytosol] → Cerivastatin-M24 [extracellular space] | several | - | - | -
SMVACIDitr | Simvastatin dihydroxy acid form [cytosol] → Simvastatin dihydroxy acid form [endoplasmic reticulum] | several | - | - | -
ATVLACitr | Atorvastatin-lactone [cytosol] → Atorvastatin-lactone [endoplasmic reticulum] | several | - | - | -
Glucuronidation of atorvastatin lactone to atorvastain lactone ether glucuronide (G3) in hepatocytes | Atorvastatin-lactone + UDP-D-glucuronate → Atorvastatin-lactone-ether-glucuronide / G3 + H+ + UDP C9H11N2O12P2 | endoplasmic reticulum | - | - | -
5OHFVSGLUitr | 5-hydroxy-fluvastatin-glucuronide [cytosol] → 5-hydroxy-fluvastatin-glucuronide [endoplasmic reticulum] | several | - | - | -